One subsystem of 382_genome (pavan-kumar-s/community_modelling), a genome-scale metabolic model of an organism or community that the file does not name: 13 reactions and 4 genes.

1. Adenosine aminohydrolase, EC 3.5.4.4
   H2O + H+ + Adenosine → NH3 + Inosine  (cytosol)
   Genes: NODE_1_195196_196194 or NODE_1_1249800_1249072
   KEGG R01560; MetaNetX MNXR95432

2. inosine:phosphate alpha-D-ribosyltransferase, EC 2.4.2.1
   Phosphate + Inosine ⇌ Ribose 1-phosphate + HYXN  (cytosol)
   Genes: NODE_1_1055283_1054453 or NODE_1_1249800_1249072
   KEGG R01863; MetaNetX MNXR103347

3. Deoxyinosine:orthophosphate ribosyltransferase, EC 2.4.2.1
   Phosphate + Deoxyinosine ⇌ HYXN + deoxyribose-1-phosphate  (cytosol)
   Genes: NODE_1_1055283_1054453 or NODE_1_1249800_1249072 or NODE_1_3261515_3262711
   KEGG R02748; MetaNetX MNXR103348

4. Deoxyguanosine:orthophosphate ribosyltransferase, EC 2.4.2.1
   Phosphate + Deoxyguanosine ⇌ Guanine + deoxyribose-1-phosphate  (cytosol)
   Genes: NODE_1_1055283_1054453 or NODE_1_1249800_1249072 or NODE_1_3261515_3262711
   KEGG R01969; MetaNetX MNXR103346

5. guanosine:phosphate alpha-D-ribosyltransferase, EC 2.4.2.1
   Phosphate + Guanosine ⇌ Ribose 1-phosphate + Guanine  (cytosol)
   Genes: NODE_1_1055283_1054453 or NODE_1_1249800_1249072
   KEGG R02147; MetaNetX MNXR103345

6. Adenosine:phosphate alpha-D-ribosyltransferase, EC 2.4.2.1
   Phosphate + Adenosine ⇌ Adenine + Ribose 1-phosphate  (cytosol)
   Genes: NODE_1_1055283_1054453 or NODE_1_1249800_1249072
   KEGG R01561; MetaNetX MNXR103343

7. Deoxyadenosine:orthophosphate ribosyltransferase, EC 2.4.2.1
   Phosphate + Deoxyadenosine ⇌ Adenine + deoxyribose-1-phosphate  (cytosol)
   Genes: NODE_1_1055283_1054453 or NODE_1_1249800_1249072
   KEGG R02557; MetaNetX MNXR103344

8. deoxyuridine:orthophosphate 2-deoxy-D-ribosyltransferase, EC 2.4.2.1
   Phosphate + Deoxyuridine ⇌ Uracil + deoxyribose-1-phosphate  (cytosol)
   Genes: NODE_1_1055283_1054453 or NODE_1_1249800_1249072 or NODE_1_3261515_3262711
   KEGG R02484; MetaNetX MNXR97818

9. purine-nucleoside:phosphate ribosyltransferase, EC 2.4.2.1
   Phosphate + Nebularine ⇌ Ribose 1-phosphate + Purine  (cytosol)
   Genes: NODE_1_1055283_1054453 or NODE_1_1249800_1249072
   KEGG R08368; MetaNetX MNXR103350

10. N-Ribosylnicotinamide:orthophosphate ribosyltransferase, EC 2.4.2.1
   Phosphate + N-Ribosylnicotinamide → H+ + Nicotinamide + Ribose 1-phosphate  (cytosol)
   Genes: NODE_1_1055283_1054453 or NODE_1_1249800_1249072
   KEGG R02294; MetaNetX MNXR103048

11. Nicotinate D-ribonucleoside:orthophosphate ribosyltransferase, EC 2.4.2.1
   Phosphate + Nicotinate D-ribonucleoside → H+ + Ribose 1-phosphate + Niacin  (cytosol)
   Genes: NODE_1_1055283_1054453 or NODE_1_1249800_1249072
   KEGG R02295; MetaNetX MNXR102011

12. Xanthosine:orthophosphate ribosyltransferase, EC 2.4.2.1
   Phosphate + Xanthosine → Ribose 1-phosphate + XAN  (cytosol)
   Genes: NODE_1_1055283_1054453 or NODE_1_1249800_1249072
   KEGG R02297; MetaNetX MNXR103349

13. Deoxyadenosine aminohydrolase, EC 3.5.4.4
   H2O + H+ + Deoxyadenosine → NH3 + Deoxyinosine  (cytosol)
   Genes: NODE_1_195196_196194 or NODE_1_1249800_1249072
   KEGG R02556; MetaNetX MNXR97076

Genes: NODE_1_195196_196194, NODE_1_1249800_1249072, NODE_1_1055283_1054453, NODE_1_3261515_3262711

Subsystem: purine deoxyribonucleosides degradation I